A KEGG organism pathway
Organism: Cobetia sp. 4B (Prokaryotes > Bacteria > other Gammaproteobacteria > Cobetia)
Derived from the reference map by orthology, which does not show that the pathway is active here.

Reactions
Phenylpyruvate <=> L-Phenylalanine. L-Phenylalanine + 2-Oxoglutarate <=> Phenylpyruvate + L-Glutamate (R00694, EC 2.6.1.1, 2.6.1.9). Catalysed by aspartate aminotransferase: H2O77_12600; histidinol-phosphate aminotransferase: H2O77_00365, H2O77_00915, H2O77_07340.
D-Phenylalanine => Phenylpyruvate. D-Phenylalanine + H2O + Quinone <=> Phenylpyruvate + Ammonia + Hydroquinone (R01374, EC 1.4.5.1). Catalysed by D-amino-acid dehydrogenase: H2O77_03200, H2O77_12615.
Phenylpyruvate => 2-Hydroxyphenylacetate. Phenylpyruvate + Oxygen <=> 2-Hydroxyphenylacetate + CO2 (R01372, EC 1.13.11.27). Catalysed by 4-hydroxyphenylpyruvate dioxygenase: hppD (H2O77_12535).
2-Phenylacetamide => Phenylacetic acid. 2-Phenylacetamide + H2O <=> Phenylacetic acid + Ammonia (R02540, EC 3.5.1.4). Catalysed by amidase: H2O77_08455.
L-Phenylalanine => L-Tyrosine. Tetrahydrobiopterin + L-Phenylalanine + Oxygen <=> Dihydrobiopterin + L-Tyrosine + H2O (R01795, EC 1.14.16.1). Catalysed by phenylalanine-4-hydroxylase: H2O77_12590.
Phenylethyl alcohol <=> Phenylacetaldehyde. Phenylethyl alcohol + NAD+ <=> Phenylacetaldehyde + NADH + H+ (R02611, EC 1.1.1.90). Catalysed by aryl-alcohol dehydrogenase: H2O77_11650.

Name of this pathway: Phenylalanine metabolism - Cobetia sp. 4B
KEGG pathway cobb00360
Class: Metabolism > Amino acid metabolism
